AGORA2 Enterococcus faecalis UAA1014: genome-scale metabolic model of Enterococcus faecalis UAA1014 (version 2.01)
AGORA2 reconstructs the metabolism of human-associated microbes: drafts from KBase/ModelSEED refined with the DEMETER pipeline (Heinken et al. 2023, PMID 36658342).

The model has 1211 reactions, 1055 metabolites and 797 genes. Metabolites by compartment: cytosol 889, extracellular space 166.

Subsystems (reactions, genes):
- Exchange/demand reaction: 181, 119
- Transport, extracellular: 165, 182
- Glycerophospholipid metabolism: 155, 22
- Fatty acid synthesis: 109, 6
- Cell wall biosynthesis: 64, 31
- Nucleotide interconversion: 62, 33
- Glycolysis/gluconeogenesis: 30, 41
- Ubiquinone and other terpenoid-quinone biosynthesis: 24, 11
- Folate metabolism: 22, 18
- Pyrimidine synthesis: 22, 16
- Pentose phosphate pathway: 21, 18
- Pyruvate metabolism: 20, 24
- Peptide metabolism: 18, 2
- Arginine and proline metabolism: 15, 19
- Valine, leucine, and isoleucine metabolism: 14, 7
- Methionine and cysteine metabolism: 12, 17
- Terpenoid backbone biosynthesis: 12, 6
- Vitamin B12 metabolism: 11, 1
- Aminosugar metabolism: 11, 16
- Purine synthesis: 11, 13
- Glycine, serine, alanine, and threonine metabolism: 11, 10
- Reactions with no subsystem: 11, 10
- Phenylalanine metabolism: 11, 14
- Pyrimidine catabolism: 11, 11
- Purine catabolism: 10, 10
- Galactose metabolism: 10, 15
- Starch and sucrose metabolism: 10, 11
- Fructose and mannose metabolism: 10, 9
- NAD metabolism: 10, 8
- CoA synthesis: 9, 10
- Thiamine metabolism: 9, 9
- Lysine metabolism: 7, 7
- Glutamate metabolism: 7, 8
- Heme synthesis: 7, 2
- Pentose and glucuronate interconversions: 6, 8
- Alanine and aspartate metabolism: 6, 7
- Tyrosine metabolism: 5, 6
- Squalene and cholesterol synthesis: 5, 5
- Vitamin B2 metabolism: 5, 5
- Vitamin B6 metabolism: 4, 5
- Propanoate metabolism: 4, 4
- Nucleotide salvage pathway: 4, 4
- Glutathione metabolism: 4, 4
- Citric acid cycle: 4, 6
- Cholesterol metabolism: 4, 5
- Urea cycle: 4, 2
- Bile acid metabolism: 4, 1
- Fatty acid oxidation: 3, 5
- Butanoate metabolism: 3, 2
- Drug metabolism: 3, 6
- Plant polysaccharide degradation: 3, 0
- Inositol phosphate metabolism: 3, 1
- Glyoxylate and dicarboxylate metabolism: 3, 2
- ROS detoxification: 3, 4
- Nucleotide sugar metabolism: 2, 3
- tRNA Charging: 2, 1
- Unassigned: 2, 5
- Benzoate degradation: 1, 1
- Aminobenzoate degradation: 1, 1
- Ascorbate and aldarate metabolism: 1, 1
- Biotin metabolism: 1, 3
- Tetrahydrobiopterin metabolism: 1, 1
- Miscellaneous: 1, 0
- Selenoamino acid metabolism: 1, 1
- Biosynthesis of siderophore group nonribosomal peptides: 1, 2
- Oxidative phosphorylation: 1, 1
- Lipoate metabolism: 1, 2
- Lipopolysaccharide biosynthesis: 1, 1
- Others: 1, 1
- Sulfur metabolism: 1, 2